Pathway: Nucleotide metabolism - Pectobacterium carotovorum subsp. carotovorum PC1
KEGG pathway pct01232
Organism: Pectobacterium carotovorum subsp. carotovorum PC1 (Prokaryotes > Bacteria > Enterobacteria > Pectobacterium)
Genes are placed on KEGG's reference pathway by orthology. The organism may not use every step.
Class: Pathway map

[Deoxyribonucleotide biosynthesis, ADP/GDP/CDP/UDP => dATP/dGTP/dCTP/dUTP (module M00053, complete in this genome)]
1. ADP => dADP. dADP + Thioredoxin disulfide + H2O <=> Thioredoxin + ADP (R02017, EC 1.17.4.1). Catalysed by ribonucleoside-diphosphate reductase alpha chain: PC1_1103, PC1_3133; ribonucleoside-diphosphate reductase beta chain: PC1_1102, PC1_3134.
2. dADP <=> dATP. ATP + dADP <=> ADP + dATP (R01137, EC 2.7.4.6). Catalysed by nucleoside-diphosphate kinase: PC1_3018.
3. New starting compound: GDP => dGDP. dGDP + Thioredoxin disulfide + H2O <=> GDP + Thioredoxin (R02019, EC 1.17.4.1). Catalysed by ribonucleoside-diphosphate reductase alpha chain: PC1_1103, PC1_3133; ribonucleoside-diphosphate reductase beta chain: PC1_1102, PC1_3134.
4. dGDP <=> dGTP. ATP + dGDP <=> ADP + dGTP (R01857, EC 2.7.4.6). Catalysed by nucleoside-diphosphate kinase: PC1_3018.
5. New starting compound: CDP => dCDP. dCDP + Thioredoxin disulfide + H2O <=> Thioredoxin + CDP (R02024, EC 1.17.4.1). Catalysed by ribonucleoside-diphosphate reductase alpha chain: PC1_1103, PC1_3133; ribonucleoside-diphosphate reductase beta chain: PC1_1102, PC1_3134.
6. dCDP <=> dCTP. ATP + dCDP <=> ADP + dCTP (R02326, EC 2.7.4.6). Catalysed by nucleoside-diphosphate kinase: PC1_3018.
7. New starting compound: UDP <=> dUDP. dUDP + Thioredoxin disulfide + H2O <=> Thioredoxin + UDP (R02018, EC 1.17.4.1). Catalysed by ribonucleoside-diphosphate reductase alpha chain: PC1_1103, PC1_3133; ribonucleoside-diphosphate reductase beta chain: PC1_1102, PC1_3134.
8. dUDP <=> dUTP. ATP + dUDP <=> ADP + dUTP (R02331, EC 2.7.4.6). Catalysed by nucleoside-diphosphate kinase: PC1_3018.

[Pyrimidine deoxyribonucleotide biosynthesis, UDP => dTTP (module M00938, complete in this genome)]
1. UDP <=> dUDP. Reaction R02018 (PC1_1103, PC1_3133, PC1_1102, PC1_3134), as in step 7 of module M00053.
2. dUDP <=> dUTP. Reaction R02331 (PC1_3018), as in step 8 of module M00053.
3. dUTP => dUMP. dUTP + H2O <=> dUMP + Diphosphate (R02100, EC 3.6.1.23). Catalysed by dUTP diphosphatase: PC1_4102.
4. dUMP => dTMP. dUMP + 5,10-Methylenetetrahydrofolate <=> Dihydrofolate + dTMP (R02101, EC 2.1.1.45). Catalysed by thymidylate synthase: PC1_0907.
5. dTMP => dTDP. ATP + dTMP <=> ADP + dTDP (R02094, EC 2.7.4.9). Catalysed by dTMP kinase: PC1_2498.
6. dTDP <=> dTTP. ATP + dTDP <=> ADP + dTTP (R02093, EC 2.7.4.6). Catalysed by nucleoside-diphosphate kinase: PC1_3018.

[Guanine ribonucleotide biosynthesis, IMP => GDP,GTP (module M00050, complete in this genome)]
1. IMP => Xanthosine 5'-phosphate. IMP + NAD+ + H2O <=> Xanthosine 5'-phosphate + NADH + H+ (R01130, EC 1.1.1.205). Catalysed by IMP dehydrogenase: PC1_3004.
2. Xanthosine 5'-phosphate => GMP. ATP + Xanthosine 5'-phosphate + Ammonia <=> AMP + Diphosphate + GMP (R01230, EC 6.3.5.2). Catalysed by GMP synthase (glutamine-hydrolysing): PC1_2713, PC1_2745, PC1_3003. Alternatively: ATP + Xanthosine 5'-phosphate + L-Glutamine + H2O <=> AMP + Diphosphate + GMP + L-Glutamate (R01231, EC 6.3.5.2). Catalysed by GMP synthase (glutamine-hydrolysing): PC1_2713, PC1_2745, PC1_3003.
3. GMP <=> GDP. ATP + GMP <=> ADP + GDP (R00332, EC 2.7.4.8). Catalysed by guanylate kinase: PC1_4209.
4. GDP <=> GTP. ATP + GDP <=> ADP + GTP (R00330, EC 2.7.4.6). Catalysed by nucleoside-diphosphate kinase: PC1_3018.

[Pyrimidine ribonucleotide biosynthesis, UMP => UDP/UTP,CDP/CTP (module M00052, complete in this genome)]
1. UMP <=> UDP. ATP + UMP <=> ADP + UDP (R00158, EC 2.7.4.22). Catalysed by uridylate kinase: PC1_0943.
2. UDP <=> UTP. ATP + UDP <=> ADP + UTP (R00156, EC 2.7.4.6). Catalysed by nucleoside-diphosphate kinase: PC1_3018.
3. UTP => CTP. ATP + UTP + Ammonia <=> ADP + Orthophosphate + CTP (R00571, EC 6.3.4.2). Catalysed by CTP synthase: PC1_3387. Alternatively: ATP + UTP + L-Glutamine + H2O <=> ADP + Orthophosphate + CTP + L-Glutamate (R00573, EC 6.3.4.2). Catalysed by CTP synthase: PC1_3387.
4. CTP <=> CDP. ATP + CDP <=> ADP + CTP (R00570, EC 2.7.4.6). Catalysed by nucleoside-diphosphate kinase: PC1_3018.

[Adenine ribonucleotide biosynthesis, IMP => ADP,ATP (module M00049, complete in this genome)]
1. IMP => N6-(1,2-Dicarboxyethyl)-AMP. GTP + IMP + L-Aspartate <=> GDP + Orthophosphate + N6-(1,2-Dicarboxyethyl)-AMP (R01135, EC 6.3.4.4). Catalysed by adenylosuccinate synthase: PC1_3716.
2. N6-(1,2-Dicarboxyethyl)-AMP => AMP. N6-(1,2-Dicarboxyethyl)-AMP <=> Fumarate + AMP (R01083, EC 4.3.2.2). Catalysed by adenylosuccinate lyase: PC1_1867, PC1_3997.
3. AMP <=> ADP. ATP + AMP <=> 2 ADP (R00127, EC 2.7.4.3). Catalysed by adenylate kinase: PC1_1080.
4. ADP <=> ATP. ATP + NDP <=> ADP + Nucleoside triphosphate (R00331, EC 2.7.4.6). Catalysed by nucleoside-diphosphate kinase: PC1_3018.

[Adenine ribonucleotide degradation, AMP => Urate (module M00958, partly present)]
1. AMP => IMP. Reaction R00181. No gene is listed for this step.
2. IMP => Inosine. IMP + H2O <=> Inosine + Orthophosphate (R01126, EC 3.1.3.5, 3.1.3.-). Catalysed by 5'-nucleotidase / UDP-sugar diphosphatase: PC1_1083; GMP/IMP 5'-nucleotidase: PC1_3893.
3. From the substrate of step 1: AMP => Adenosine. AMP + H2O <=> Adenosine + Orthophosphate (R00183, EC 3.1.3.5). Catalysed by 5'-nucleotidase / UDP-sugar diphosphatase: PC1_1083.
4. Adenosine => Inosine. Adenosine + H2O <=> Inosine + Ammonia (R01560, EC 3.5.4.4). Catalysed by adenosine deaminase: PC1_2036; purine-nucleoside/S-methyl-5'-thioadenosine phosphorylase / adenosine deaminase: PC1_3142.
5. Inosine <=> Hypoxanthine. Inosine + Orthophosphate <=> Hypoxanthine + alpha-D-Ribose 1-phosphate (R01863, EC 2.4.2.1). Catalysed by purine-nucleoside phosphorylase: PC1_0602; purine-nucleoside/S-methyl-5'-thioadenosine phosphorylase / adenosine deaminase: PC1_3142; purine/pyrimidine-nucleoside phosphorylase: PC1_0998.
6. Hypoxanthine => Xanthine. Reaction R01768 or R01769. No gene is listed for this step.
7. Xanthine => Urate. Reaction R02103 or R02107. No gene is listed for this step.

[Guanine ribonucleotide degradation, GMP => Urate (module M00959, partly present)]
1. GMP => Guanosine. GMP + H2O <=> Guanosine + Orthophosphate (R01227, EC 3.1.3.5, 3.1.3.-). Catalysed by 5'-nucleotidase / UDP-sugar diphosphatase: PC1_1083; GMP/IMP 5'-nucleotidase: PC1_3893.
2. Guanosine <=> Guanine. Guanosine + Orthophosphate <=> Guanine + alpha-D-Ribose 1-phosphate (R02147, EC 2.4.2.1). Catalysed by purine-nucleoside phosphorylase: PC1_0602; purine-nucleoside/S-methyl-5'-thioadenosine phosphorylase / adenosine deaminase: PC1_3142; purine/pyrimidine-nucleoside phosphorylase: PC1_0998.
3. Guanine => Xanthine. Reaction R01676. No gene is listed for this step.
4. Xanthine => Urate. Reaction R02103 or R02107. No gene is listed for this step.

[Further reactions]
  AMP => Adenine. AMP + H2O <=> Adenine + D-Ribose 5-phosphate (R00182, EC 3.2.2.4). Catalysed by AMP nucleosidase: PC1_1423; pyrimidine/purine-5'-nucleotide nucleosidase: PC1_0931.
  Adenine <=> AMP. AMP + Diphosphate <=> Adenine + 5-Phospho-alpha-D-ribose 1-diphosphate (R00190, EC 2.4.2.7). Catalysed by adenine phosphoribosyltransferase: PC1_1075.
  Hypoxanthine => IMP. IMP + Diphosphate <=> Hypoxanthine + 5-Phospho-alpha-D-ribose 1-diphosphate (R01132, EC 2.4.2.8). Catalysed by hypoxanthine phosphoribosyltransferase: PC1_3124.
  GMP => IMP. IMP + Ammonia + NADP+ <=> GMP + NADPH + H+ (R01134, EC 1.7.1.7). Catalysed by GMP reductase: PC1_3578.
  dGTP => Deoxyguanosine. dGTP + H2O <=> Deoxyguanosine + Triphosphate (R01856, EC 3.1.5.1). Catalysed by dGTPase: PC1_3097.
  dGMP => Deoxyguanosine. dGMP + H2O <=> Deoxyguanosine + Orthophosphate (R01968, EC 3.1.3.5, 3.1.3.89). Catalysed by 5'-deoxynucleotidase: PC1_2775; 5'-nucleotidase / UDP-sugar diphosphatase: PC1_1083.
  Deoxyguanosine <=> Guanine. Deoxyguanosine + Orthophosphate <=> Guanine + 2-Deoxy-D-ribose 1-phosphate (R01969, EC 2.4.2.1). Catalysed by purine-nucleoside phosphorylase: PC1_0602.
  Guanine => GMP. GMP + Diphosphate <=> Guanine + 5-Phospho-alpha-D-ribose 1-diphosphate (R01229, EC 2.4.2.22, 2.4.2.8). Catalysed by hypoxanthine phosphoribosyltransferase: PC1_3124; xanthine phosphoribosyltransferase: PC1_3289.
  dGMP <=> dGDP. ATP + dGMP <=> ADP + dGDP (R02090, EC 2.7.4.8). Catalysed by guanylate kinase: PC1_4209.
  CMP => Cytosine. CMP + H2O <=> Cytosine + D-Ribose 5-phosphate (R00510, EC 3.2.2.10). Catalysed by pyrimidine/purine-5'-nucleotide nucleosidase: PC1_0931.
  Uracil => UMP. UMP + Diphosphate <=> Uracil + 5-Phospho-alpha-D-ribose 1-diphosphate (R00966, EC 2.4.2.9). Catalysed by uracil phosphoribosyltransferase: PC1_1130.
  UMP => Uridine. UMP + H2O <=> Uridine + Orthophosphate (R00963, EC 3.1.3.5). Catalysed by 5'-nucleotidase / UDP-sugar diphosphatase: PC1_1083.
  Uridine => UMP. ATP + Uridine <=> ADP + UMP (R00964, EC 2.7.1.48). Catalysed by uridine kinase: PC1_1289.
  UMP => Uracil. UMP + H2O <=> Uracil + D-Ribose 5-phosphate (R12955, EC 3.2.2.10). Catalysed by pyrimidine/purine-5'-nucleotide nucleosidase: PC1_0931.
  Uridine => UMP. GTP + Uridine <=> GDP + UMP (R00968, EC 2.7.1.48). Catalysed by uridine kinase: PC1_1289.
  Uridine <=> Uracil. Uridine + Orthophosphate <=> Uracil + alpha-D-Ribose 1-phosphate (R01876, EC 2.4.2.2, 2.4.2.3). Catalysed by uridine phosphorylase: PC1_4067; purine/pyrimidine-nucleoside phosphorylase: PC1_0998.
  CMP => Cytidine. CMP + H2O <=> Cytidine + Orthophosphate (R00511, EC 3.1.3.5). Catalysed by 5'-nucleotidase / UDP-sugar diphosphatase: PC1_1083.
  Cytidine => CMP. ATP + Cytidine <=> ADP + CMP (R00513, EC 2.7.1.48). Catalysed by uridine kinase: PC1_1289.
  CMP <=> CDP. ATP + CMP <=> ADP + CDP (R00512, EC 2.7.4.25). Catalysed by CMP/dCMP kinase: PC1_1734.
  Cytidine => CMP. GTP + Cytidine <=> GDP + CMP (R00517, EC 2.7.1.48). Catalysed by uridine kinase: PC1_1289.
  Cytidine => Uridine. Cytidine + H2O <=> Uridine + Ammonia (R01878, EC 3.5.4.5). Catalysed by cytidine deaminase: PC1_1495.
  Cytidine <=> Cytosine. Cytidine + Orthophosphate <=> Cytosine + alpha-D-Ribose 1-phosphate (R02296, EC 2.4.2.2). Catalysed by purine/pyrimidine-nucleoside phosphorylase: PC1_0998.
  dUMP => dUDP. ATP + dUMP <=> ADP + dUDP (R02098, EC 2.7.4.9). Catalysed by dTMP kinase: PC1_2498.
  dUMP => Deoxyuridine. dUMP + H2O <=> Deoxyuridine + Orthophosphate (R02102, EC 3.1.3.5, 3.1.3.89). Catalysed by 5'-deoxynucleotidase: PC1_2775; 5'-nucleotidase / UDP-sugar diphosphatase: PC1_1083.
  Deoxyuridine => dUMP. ATP + Deoxyuridine <=> ADP + dUMP (R02099, EC 2.7.1.21). Catalysed by thymidine kinase: PC1_1982.
  dCMP => Deoxycytidine. dCMP + H2O <=> Deoxycytidine + Orthophosphate (R01664, EC 3.1.3.5, 3.1.3.89). Catalysed by 5'-deoxynucleotidase: PC1_2775; 5'-nucleotidase / UDP-sugar diphosphatase: PC1_1083.
  dCMP <=> dCDP. ATP + dCMP <=> ADP + dCDP (R01665, EC 2.7.4.25). Catalysed by CMP/dCMP kinase: PC1_1734.
  Deoxycytidine => Deoxyuridine. Deoxycytidine + H2O <=> Deoxyuridine + Ammonia (R02485, EC 3.5.4.5). Catalysed by cytidine deaminase: PC1_1495.
  dCTP => dUTP. dCTP + H2O <=> dUTP + Ammonia (R02325, EC 3.5.4.13). Catalysed by dCTP deaminase: PC1_1290.
  dTMP => Thymidine. dTMP + H2O <=> Thymidine + Orthophosphate (R01569, EC 3.1.3.5, 3.1.3.89). Catalysed by 5'-deoxynucleotidase: PC1_2775; 5'-nucleotidase / UDP-sugar diphosphatase: PC1_1083.
  Thymidine => dTMP. ATP + Thymidine <=> ADP + dTMP (R01567, EC 2.7.1.21). Catalysed by thymidine kinase: PC1_1982.
  dTMP => Thymine. dTMP + H2O <=> Thymine + 2-Deoxy-D-ribose 1-phosphate (R12956, EC 3.2.2.10). Catalysed by pyrimidine/purine-5'-nucleotide nucleosidase: PC1_0931.
  Thymidine <=> Thymine. Thymidine + Orthophosphate <=> Thymine + 2-Deoxy-D-ribose 1-phosphate (R01570, EC 2.4.2.2, 2.4.2.4). Catalysed by thymidine phosphorylase: PC1_0600; purine/pyrimidine-nucleoside phosphorylase: PC1_0998.
  dTTP => dTMP. dTTP + H2O <=> dTMP + Diphosphate (R11323, EC 3.6.1.9, 3.6.1.-). Catalysed by nucleoside triphosphate diphosphatase: PC1_3388; nucleoside triphosphate pyrophosphatase: PC1_0255.
  Adenosine <=> Adenine. Adenosine + Orthophosphate <=> Adenine + alpha-D-Ribose 1-phosphate (R01561, EC 2.4.2.1). Catalysed by purine-nucleoside phosphorylase: PC1_0602; purine-nucleoside/S-methyl-5'-thioadenosine phosphorylase / adenosine deaminase: PC1_3142; purine/pyrimidine-nucleoside phosphorylase: PC1_0998.
  Xanthine => Xanthosine 5'-phosphate. Xanthosine 5'-phosphate + Diphosphate <=> Xanthine + 5-Phospho-alpha-D-ribose 1-diphosphate (R02142, EC 2.4.2.22, 2.4.2.8). Catalysed by hypoxanthine phosphoribosyltransferase: PC1_3124; xanthine phosphoribosyltransferase: PC1_3289.
  Xanthosine 5'-phosphate => Xanthosine. Xanthosine 5'-phosphate + H2O <=> Xanthosine + Orthophosphate (R02719, EC 3.1.3.5). Catalysed by 5'-nucleotidase / UDP-sugar diphosphatase: PC1_1083.
  Xanthosine <=> Xanthine. Xanthosine + Orthophosphate <=> Xanthine + alpha-D-Ribose 1-phosphate (R02297, EC 2.4.2.1). Catalysed by purine-nucleoside phosphorylase: PC1_0602; purine/pyrimidine-nucleoside phosphorylase: PC1_0998.
  ATP => AMP. ATP + H2O <=> AMP + Diphosphate (R00087, EC 3.6.1.9). Catalysed by nucleoside triphosphate diphosphatase: PC1_3388.
  ATP => dATP. ATP + Formate <=> dATP + CO2 + H2O (R11634, EC 1.1.98.6). Catalysed by ribonucleoside-triphosphate reductase (formate): PC1_0360.
  GTP => GMP. GTP + H2O <=> GMP + Diphosphate (R00426, EC 3.6.1.9). Catalysed by nucleoside triphosphate diphosphatase: PC1_3388.
  GTP => dGTP. GTP + Formate <=> dGTP + CO2 + H2O (R11633, EC 1.1.98.6). Catalysed by ribonucleoside-triphosphate reductase (formate): PC1_0360.
  UTP => UMP. UTP + H2O <=> UMP + Diphosphate (R00662, EC 3.6.1.9, 3.6.1.-). Catalysed by nucleoside triphosphate diphosphatase: PC1_3388; nucleoside triphosphate pyrophosphatase: PC1_0255; UTP pyrophosphatase: PC1_3505.
  UTP => dUTP. UTP + Formate <=> dUTP + CO2 + H2O (R11635, EC 1.1.98.6). Catalysed by ribonucleoside-triphosphate reductase (formate): PC1_0360.
  CTP => CMP. CTP + H2O <=> CMP + Diphosphate (R00515, EC 3.6.1.9, 3.6.1.-). Catalysed by nucleoside triphosphate diphosphatase: PC1_3388; nucleoside triphosphate pyrophosphatase: PC1_0255.
  CTP => dCTP. CTP + Formate <=> dCTP + CO2 + H2O (R11636, EC 1.1.98.6). Catalysed by ribonucleoside-triphosphate reductase (formate): PC1_0360.
  XTP => Xanthosine 5'-phosphate. XTP + H2O <=> Xanthosine 5'-phosphate + Diphosphate (R02720, EC 3.6.1.66). Catalysed by XTP/dITP diphosphohydrolase: PC1_3454.
  dIDP <=> dITP. ATP + dIDP <=> ADP + dITP (R03530, EC 2.7.4.6). Catalysed by nucleoside-diphosphate kinase: PC1_3018.
  dITP => 2'-Deoxyinosine 5'-phosphate. dITP + H2O <=> 2'-Deoxyinosine 5'-phosphate + Diphosphate (R03531, EC 3.6.1.66). Catalysed by XTP/dITP diphosphohydrolase: PC1_3454.
  2'-Deoxyinosine 5'-phosphate => Deoxyinosine. 2'-Deoxyinosine 5'-phosphate + H2O <=> Deoxyinosine + Orthophosphate (R12958, EC 3.1.3.5, 3.1.3.89). Catalysed by 5'-deoxynucleotidase: PC1_2775; 5'-nucleotidase / UDP-sugar diphosphatase: PC1_1083.
  Deoxyinosine <=> Hypoxanthine. Deoxyinosine + Orthophosphate <=> Hypoxanthine + 2-Deoxy-D-ribose 1-phosphate (R02748, EC 2.4.2.1). Catalysed by purine-nucleoside phosphorylase: PC1_0602.
  XTP => XDP. XTP + H2O <=> XDP + Orthophosphate (R12589, EC 3.6.1.73). Catalysed by inosine/xanthosine triphosphatase: PC1_3675.
  ITP => IDP. ITP + H2O <=> IDP + Orthophosphate (R00719, EC 3.6.1.73). Catalysed by inosine/xanthosine triphosphatase: PC1_3675.
  IDP <=> ITP. ATP + IDP <=> ADP + ITP (R00722, EC 2.7.4.6). Catalysed by nucleoside-diphosphate kinase: PC1_3018.
  dAMP <=> dADP. ATP + dAMP <=> ADP + dADP (R01547, EC 2.7.4.3). Catalysed by adenylate kinase: PC1_1080.
  dAMP => Deoxyadenosine. dAMP + H2O <=> Deoxyadenosine + Orthophosphate (R02088, EC 3.1.3.5, 3.1.3.89). Catalysed by 5'-deoxynucleotidase: PC1_2775; 5'-nucleotidase / UDP-sugar diphosphatase: PC1_1083.
  Deoxyadenosine => Deoxyinosine. Deoxyadenosine + H2O <=> Deoxyinosine + Ammonia (R02556, EC 3.5.4.4). Catalysed by adenosine deaminase: PC1_2036.
  Deoxyadenosine <=> Adenine. Deoxyadenosine + Orthophosphate <=> Adenine + 2-Deoxy-D-ribose 1-phosphate (R02557, EC 2.4.2.1). Catalysed by purine-nucleoside phosphorylase: PC1_0602.

[Modules complete in this genome]
  Adenine ribonucleotide biosynthesis, IMP => ADP,ATP (M00049)
  Guanine ribonucleotide biosynthesis, IMP => GDP,GTP (M00050)
  Pyrimidine ribonucleotide biosynthesis, UMP => UDP/UTP,CDP/CTP (M00052)
  Deoxyribonucleotide biosynthesis, ADP/GDP/CDP/UDP => dATP/dGTP/dCTP/dUTP (M00053)
  Pyrimidine deoxyribonucleotide biosynthesis, UDP => dTTP (M00938)
